One subsystem of AGORA2 Staphylococcus lugdunensis N920143, a genome-scale metabolic model of Staphylococcus lugdunensis N920143, version 2.01: 13 reactions and 27 genes.

1. ADP:alpha-D-aldose-1-phosphate adenylyltransferase
   ADP + beta-L-Aldose 1-phosphate ⇌ ADP-aldose + hydrogenphosphate  (cytosol)
   Genes: WP_002478534.1

2. Amide hydrolase
   Amide + Water ⇌ R total + Ammonium  (cytosol)
   Genes: (SLUG_RS01745 or WP_002478652.1 or SLUG_RS02510) or (SLUG_RS01375 or AL499_RS11620 [WP_002477931.1] or WP_002479000.1 or SLUG_RS05130 or SLUG_RS11195)

3. D-Glyceraldehyde 3-phosphate phosphatase
   L-arginine + Glyceraldehyde 3-phosphate ⇌ proton + L-N2-(2-Carboxyethyl)arginine + hydrogenphosphate  (cytosol)
   Genes: AL499_RS10980 [WP_002461253.1] or SLUG_RS04730 or murA [WP_002461223.1] or SLUG_RS04615

4. alcohol:NAD+ oxidoreductase
   2-Hydroxymethylnaphthalene + Nicotinamide adenine dinucleotide ⇌ 2-Naphthaldehyde + proton + Nicotinamide adenine dinucleotide - reduced  (cytosol)
   Genes: WP_002478916.1 or WP_002478604.1 or SLUG_RS11080

5. alcohol:NAD+ oxidoreductase
   1-Hydroxymethylnaphthalene + Nicotinamide adenine dinucleotide ⇌ 1-Naphthaldehyde + proton + Nicotinamide adenine dinucleotide - reduced  (cytosol)
   Genes: SLUG_RS11080 or WP_002478604.1 or WP_002478916.1

6. primary_alcohol:NAD+ oxidoreductase
   Primary alcohol + Nicotinamide adenine dinucleotide ⇌ Aldehyde + proton + Nicotinamide adenine dinucleotide - reduced  (cytosol)
   Genes: WP_002478604.1 or SLUG_RS11080 or WP_002478916.1

7. 2-Oxo-acid carboxy-lyase
   2-Oxocarboxylate + proton ⇌ Aldehyde + Carbon dioxide  (cytosol)
   Genes: WP_002460779.1 or SLUG_RS00985

8. [Acetyl-CoA carboxylase] phosphate phosphohydrolase
   [Acetyl-CoA carboxylase] phosphate + Water ⇌ [Acetyl-CoA carboxylase] + proton + hydrogenphosphate  (cytosol)
   Genes: WP_002478958.1 or WP_002477961.1

9. Peroxidase (Multiple Substrates), EC 1.11.1.21, 1.11.1.6, 1.11.1.7
   Hydrogen peroxide + methanol → formaldehyde + 2 Water  (cytosol)
   Genes: (AL499_RS02195 [WP_002478245.1] or SLUG_RS07865) or WP_002478756.1
   Rhea 30694; KEGG R00602; MetaNetX MNXR103159

10. D-Amino acid:pyruvate aminotransferase
   D-Amino acid + proton + Pyruvate ⇌ 2-Oxocarboxylate + D-alanine  (cytosol)
   Genes: WP_014533289.1

11. Secondary_alcohol:NAD+ oxidoreductase
   Secondary alcohol + Nicotinamide adenine dinucleotide ⇌ proton + Ketone + Nicotinamide adenine dinucleotide - reduced  (cytosol)
   Genes: WP_002478916.1 or WP_002478604.1 or SLUG_RS11080

12. CTP:D-Tagatose 6-Phosphate 1-Phosphotransferase
   D-tagatofuranose 6-phosphate(2-) + CTP ⇌ D-tagatofuranose 1,6-bisphosphate(4-) + CDP + proton  (cytosol)
   Genes: SLUG_RS11285 or SLUG_RS11290 or WP_002479450.1
   MetaNetX MNXR105355

13. ITP:D-Tagatose 6-Phosphate 1-Phosphotransferase
   D-tagatofuranose 6-phosphate(2-) + ITP(3-) ⇌ D-tagatofuranose 1,6-bisphosphate(4-) + proton + IDP(3-)  (cytosol)
   Genes: SLUG_RS11285 or SLUG_RS11290 or WP_002479450.1
   MetaNetX MNXR105356

Subsystem: Miscellaneous